Pathway: Mismatch repair - Salmonella enterica subsp. enterica serovar Typhimurium DT104
KEGG pathway send03430
Organism: Salmonella enterica subsp. enterica serovar Typhimurium DT104 (Prokaryotes > Bacteria > Enterobacteria > Salmonella)
Projected from a reference pathway through KEGG orthologs, so not all of it need apply to this organism.
Class: Genetic Information Processing > Replication and repair

Genes
  mutS (DT104_29071): DNA mismatch repair protein [K03555]
  mutL (DT104_43481): DNA mismatch repair protein [K03572]
  mutH (DT104_30011): DNA mismatch repair protein mutH [K03573]
  uvrD (DT104_39651): DNA helicase II [K03657; EC 5.6.2.4]
  sbcB (DT104_21251): exodeoxyribonuclease I [K01141; EC 3.1.11.1]
  xseA (DT104_25641): Probable exodeoxyribonuclease VII large subunit [K03601; EC 3.1.11.6]
  xseB (DT104_04691): exodeoxyribonuclease small subunit [K03602; EC 3.1.11.6]
  exoX (DT104_18931): exodeoxyribonuclease X [K10857; EC 3.1.11.-]
  recJ (DT104_30381): single-stranded DNA-specific exonuclease [K07462; EC 3.1.-.-]
  ssb (DT104_42501): single-strand DNA-binding protein [K03111]
  ssbB (DT104_p0661): single-strand binding protein [K03111]
  dnaE (DT104_02361): DNA polymerase III, alpha chain [K02337; EC 2.7.7.7]
  dnaN (DT104_38231): DNA polymerase III beta-subunit [K02338; EC 2.7.7.7]
  dnaX (DT104_05271): DNA polymerase III subunits gamma and tau [K02343; EC 2.7.7.7]
  holA (DT104_06751): DNA polymerase III, delta subunit [K02340; EC 2.7.7.7]
  holB (DT104_11811): DNA polymerase III, delta' subunit [K02341; EC 2.7.7.7]
  dnaQ (DT104_02631): DNA polymerase III epsilon subunit [K02342; EC 2.7.7.7]
  holE (DT104_18911): DNA polymerase III, theta subunit [K02345; EC 2.7.7.7]
  DT104_p0651: putative inner membrane protein [K02345; EC 2.7.7.7]
  holC (DT104_44661): DNA polymerase III, chi subunit [K02339; EC 2.7.7.7]
  holD (DT104_45441): DNA polymerase III, psi subunit [K02344; EC 2.7.7.7]
  DT104_37231: putative DNA ligase [K01972; EC 6.5.1.2]
  ligA (DT104_24801): DNA ligase [K01972; EC 6.5.1.2]
  dam (DT104_34681): DNA adenine methylase [K06223; EC 2.1.1.72]
